AGORA2 Escherichia coli MP021552 8: Valine, leucine, and isoleucine metabolism
Organism: Escherichia coli MP021552 8
33 reactions and 37 genes.

1. acyl-CoA dehydrogenase (Isobutiryl-CoA), EC 1.3.8.1
   2 isobutyryl-CoA(4-) + O2 -> 2 2-Methylprop-2-enoyl-CoA + 2 Water  (cytosol)
   Genes: ECMP0215528_RS01445

2. (2S)-alpha-Leucine 2,3-aminomutase
   L-leucine <-> (3R)-beta-Leucine  (cytosol)
   Genes: ECMP0215528_RS12970

3. dihydroxy-acid dehydratase (2,3-dihydroxy-3-methylbutanoate), EC 4.2.1.9
   (R)-2,3-Dihydroxy-3-methylbutanoate -> 3-methyl-2-oxobutanoate + Water  (cytosol)
   Genes: 1116133.3.4306.peg

4. 3-methyl-2-oxobutanoate synthase, EC 2.3.3.13, 4.1.3.12
   3-Carboxy-3-hydroxy-4-methylpentanoate + Coenzyme A + proton <-> 3-methyl-2-oxobutanoate + Acetyl-CoA + Water  (cytosol)
   Genes: 1116133.3.129.peg

5. Valine Transaminase, EC 2.6.1.42, 2.6.1.6
   2-Oxoglutarate + L-valine <-> 3-methyl-2-oxobutanoate + L-glutamate  (cytosol)
   Genes: 1116133.3.4305_18.peg

6. Valine-pyruvate aminotransferase, reversible, EC 2.6.1.66
   Pyruvate + L-valine <-> 3-methyl-2-oxobutanoate + L-alanine  (cytosol)
   Genes: 1116133.3.4101.peg

7. Isoleucine Transaminase, EC 2.6.1.42
   2-Oxoglutarate + L-isoleucine <-> 3-methyl-2-oxopentanoate + L-glutamate  (cytosol)
   Genes: 1116133.3.4305_18.peg

8. 2-oxoisovalerate dehydrogenase (acylating; 3-methyl-2-oxopentanoate), EC 1.2.1.25
   3-methyl-2-oxopentanoate + Coenzyme A + Nicotinamide adenine dinucleotide -> 2-methylbutanoyl-CoA(4-) + Carbon dioxide + Nicotinamide adenine dinucleotide - reduced  (cytosol)

9. (S)-2-methylbutanoyl-CoA:oxygen 2,3-oxidoreductase, EC 1.3.8.1
   2 2-methylbutanoyl-CoA(4-) + O2 -> 2 2-methylcrotonoyl-CoA(4-) + 2 Water  (cytosol)
   Genes: ECMP0215528_RS01445

10. Leucine Transaminase, EC 2.6.1.42, 2.6.1.6, 2.6.1.67
   2-Oxoglutarate + L-leucine <-> 4-methyl-2-oxopentanoate + L-glutamate  (cytosol)
   Genes: 1116133.3.4305_18.peg

11. 2-oxoisovalerate dehydrogenase (acylating; 4-methyl-2-oxopentaoate), EC 1.2.1.25
   4-methyl-2-oxopentanoate + Coenzyme A + Nicotinamide adenine dinucleotide <-> Carbon dioxide + Isovaleryl-CoA + Nicotinamide adenine dinucleotide - reduced  (cytosol)

12. 3-Methylbutanoyl-CoA:(acceptor) 2,3-oxidoreductase, EC 1.3.8.4
   Flavin adenine dinucleotide oxidized + Isovaleryl-CoA <-> 3-methylbut-2-enoyl-CoA(4-) + Flavin adenine dinucleotide reduced  (cytosol)
   Genes: WP_001375943.1

13. 3 hydroxyisobutyrate dehydrogenase, EC 1.1.1.31
   3-hydroxy-2-methylpropanoate + Nicotinamide adenine dinucleotide -> 2-methyl-3-oxopropanoate + proton + Nicotinamide adenine dinucleotide - reduced  (cytosol)
   Genes: ECMP0215528_RS21615 or ECMP0215528_RS13580

14. (2R,3S)-3-methylmalate:NAD+ oxidoreductase
   D-erythro-3-Methylmalate + Nicotinamide adenine dinucleotide -> 2-Oxobutanoate + Carbon dioxide + Nicotinamide adenine dinucleotide - reduced  (cytosol)
   Genes: 1116133.3.128.peg

15. (S)-2-Aceto-2-hydroxybutanoate pyruvate-lyase (carboxylating), EC 2.2.1.6
   2-Oxobutanoate + Hydroxy ethyl Thiamin diphosphate <-> (S)-2-Aceto-2-hydroxybutanoate + Thiamine diphosphate  (cytosol)
   Genes: 1116133.3.133_6.peg or 1116133.3.134_7.peg or 1116133.3.4207_7.peg or 1116133.3.4208_6.peg or 1116133.3.4303_6.peg or 1116133.3.4304_7.peg

16. (S)-2-Aceto-2-hydroxybutanoate isomerase, EC 1.1.1.86, 5.4.99.3
   (S)-2-Aceto-2-hydroxybutanoate <-> (R)-3-Hydroxy-3-methyl-2-oxopentanoate  (cytosol)
   Genes: (WP_001356300.1 or ECMP0215528_RS21255) or (WP_001356300.1 or ECMP0215528_RS21255)

17. (R)-2,3-Dihydroxy-3-methylpentanoate:NADP+ oxidoreductase, EC 1.1.1.86
   (R)-2,3-Dihydroxy-3-methylpentanoate + Nicotinamide adenine dinucleotide phosphate <-> (R)-3-Hydroxy-3-methyl-2-oxopentanoate + proton + Nicotinamide adenine dinucleotide phosphate - reduced  (cytosol)
   Genes: (WP_001356300.1 or ECMP0215528_RS21255) or (ECMP0215528_RS21255 or WP_001356300.1)

18. ketol-acid reductoisomerase (2-Acetolactate), EC 1.1.1.86
   (S)-2-Aceto-2-hydroxybutanoate + proton + Nicotinamide adenine dinucleotide phosphate - reduced <-> (R)-2,3-Dihydroxy-3-methylpentanoate + Nicotinamide adenine dinucleotide phosphate  (cytosol)
   Genes: 1116133.3.4309.peg

19. Dihydroxy-acid dehydratase (2,3-dihydroxy-3-methylpentanoate), EC 4.2.1.9
   (R)-2,3-Dihydroxy-3-methylpentanoate -> 3-methyl-2-oxopentanoate + Water  (cytosol)
   Genes: 1116133.3.4306.peg

20. pyruvatethiamin diphosphate acetaldehydetransferase, EC 2.2.1.6
   proton + Pyruvate + Thiamine diphosphate -> Carbon dioxide + Hydroxy ethyl Thiamin diphosphate  (cytosol)
   Genes: ((WP_001252744.1 or ECMP0215528_RS20690 or ECMP0215528_RS00630 or ECMP0215528_RS21230) and (ECMP0215528_RS21225 or ECMP0215528_RS20695 or ECMP0215528_RS00625)) or ECMP0215528_RS00810 or WP_000168480.1

21. 2-Acetolactate pyruvate-lyase (carboxylating), EC 2.2.1.6
   (S)-2-Acetolactate + Thiamine diphosphate <-> Hydroxy ethyl Thiamin diphosphate + Pyruvate  (cytosol)
   Genes: 1116133.3.133_6.peg or 1116133.3.134_7.peg or 1116133.3.4207_7.peg or 1116133.3.4208_6.peg or 1116133.3.4303_6.peg or 1116133.3.4304_7.peg

22. acetolactate synthase, EC 2.2.1.6
   proton + 2 Pyruvate -> (S)-2-Acetolactate + Carbon dioxide  (cytosol)
   Genes: WP_000168480.1

23. (S)-2-Acetolactate isomerase, EC 5.4.99.3, 1.1.1.86
   (S)-2-Acetolactate <-> 2-Oxo-3-hydroxyisovalerate  (cytosol)
   Genes: 1116133.3.4309.peg

24. ketol-acid reductoisomerase (2,3-dihydroxy-3-methylbutanoate), EC 1.1.1.86
   (R)-2,3-Dihydroxy-3-methylbutanoate + Nicotinamide adenine dinucleotide phosphate <-> 2-Oxo-3-hydroxyisovalerate + proton + Nicotinamide adenine dinucleotide phosphate - reduced  (cytosol)
   Genes: 1116133.3.4309.peg

25. ketol-acid reductoisomerase (2,3-dihydroxy-3-methylbutanoate), EC 1.1.1.86
   (R)-2,3-Dihydroxy-3-methylbutanoate + Nicotinamide adenine dinucleotide phosphate <-> (S)-2-Acetolactate + proton + Nicotinamide adenine dinucleotide phosphate - reduced  (cytosol)
   Genes: 1116133.3.4309.peg

26. Lipoamide synthase, EC 1.2.4.1
   S-Acetyldihydrolipoamide + Thiamine diphosphate -> Hydroxy ethyl Thiamin diphosphate + lipoamide  (cytosol)
   Genes: ECMP0215528_RS00810

27. 3-isopropylmalate dehydrogenase (EC 1.1.1.85)
   3-Carboxy-2-hydroxy-4-methylpentanoate + Nicotinamide adenine dinucleotide <-> 3-Carboxy-4-methyl-2-oxopentanoate + proton + Nicotinamide adenine dinucleotide - reduced  (cytosol)
   Genes: 1116133.3.128.peg

28. 2-Oxo-4-methyl-3-carboxypentanoate decarboxylation, EC 1.1.1.85
   3-Carboxy-4-methyl-2-oxopentanoate + proton -> 4-methyl-2-oxopentanoate + Carbon dioxide  (cytosol)

29. 3-isopropylmalate dehydratase, EC 4.2.1.33
   3-Carboxy-2-hydroxy-4-methylpentanoate <-> 2-Isopropylmaleate + Water  (cytosol)
   Genes: 1116133.3.126_16.peg or 1116133.3.127_15.peg

30. 2-isopropylmalate hydratase, EC 4.2.1.33
   2-Isopropylmaleate + Water <-> 3-Carboxy-3-hydroxy-4-methylpentanoate  (cytosol)
   Genes: 1116133.3.126_16.peg or 1116133.3.127_15.peg

31. 2-Methylacetyl-CoA thiolase, EC 2.3.1.16
   2-methylacetoacetyl-CoA(4-) + Coenzyme A -> Acetyl-CoA + Propanoyl-CoA  (cytosol)
   Genes: ECMP0215528_RS21610 or ECMP0215528_RS12745 or ECMP0215528_RS13585 or WP_000438729.1 or WP_000531917.1

32. Methylmalonyl Coenzyme A Decarboxylase, EC 4.1.1.9
   proton + (S)-methylmalonyl-CoA(5-) -> Carbon dioxide + Propanoyl-CoA  (cytosol)
   Genes: ECMP0215528_RS16660 or WP_000122080.1

33. (2R,3S)-2-methylmalyl-CoA hydro-lyase (2-methylfumaryl-CoA-forming)
   L-erythro-3-Methylmalyl-CoA <-> Water + proton + Mesaconyl-CoA  (cytosol)
   Genes: ECMP0215528_RS21615 or ECMP0215528_RS13580